One subsystem of . (ModelSEED/MicrobiomeNotebooks), a genome-scale metabolic model of Blautia obeum ATCC 29174: 3 reactions and 3 genes.
The model file names no subsystems; reactions are grouped by the subsystem or pathway that their identifiers have in BiGG, VMH, KEGG or MetaCyc, so a group may be only a fragment of its pathway.

1. UDP-N-acetylmuramate:L-alanine ligase (ADP-forming), EC 6.3.2.8
   ATP + L-Alanine + UDP-MurNAc → ADP + Phosphate + H+ + UDP-N-acetylmuramoyl-L-alanine  (cytosol)
   Genes: ADFNDI_02280

2. UDP-N-acetylmuramoyl-L-alanine:D-glutamate ligase(ADP-forming), EC 6.3.2.9
   ATP + D-Glutamate + UDP-N-acetylmuramoyl-L-alanine → ADP + Phosphate + H+ + UDP-N-acetylmuramoyl-L-alanyl-D-glutamate  (cytosol)
   Genes: ADFNDI_13945

3. glutamate racemase, EC 5.1.1.3
   L-Glutamate ⇌ D-Glutamate  (cytosol)
   Genes: ADFNDI_16185

Genes: ADFNDI_02280, ADFNDI_13945, ADFNDI_16185

Subsystem: D-Glutamine and D-glutamate metabolism